Cardiolipin Biosynthesis CL(15:0/i-16:0/17:0/a-25:0) (SMP0223121)

Organism: Homo sapiens
Category: Metabolite Pathway / Metabolic

Description:
Cardiolipin (CL) is an important component of the inner mitochondrial membrane where it constitutes about 20% of the total lipid composition. It is essential for the optimal function of numerous enzymes that are involved in mitochondrial energy metabolism (Wikipedia). Cardiolipin biosynthesis occurs mainly in the mitochondria, but there also exists an alternative synthesis route for CDP-diacylglycerol that takes place in the endoplasmic reticulum. This second route may supplement this pathway. All membrane-localized enzymes are coloured dark green in the image. First, dihydroxyacetone phosphate (or glycerone phosphate) from glycolysis is used by the cytosolic enzyme glycerol-3-phosphate dehydrogenase [NAD(+)] to synthesize sn-glycerol 3-phosphate. Second, the mitochondrial outer membrane enzyme glycerol-3-phosphate acyltransferase esterifies an acyl-group to the sn-1 position of sn-glycerol 3-phosphate to form 1-acyl-sn-glycerol 3-phosphate (lysophosphatidic acid or LPA). Third, the enzyme 1-acyl-sn-glycerol-3-phosphate acyltransferase converts LPA into phosphatidic acid (PA or 1,2-diacyl-sn-glycerol 3-phosphate) by esterifying an acyl-group to the sn-2 position of the glycerol backbone. PA is then transferred to the inner mitochondrial membrane to continue cardiolipin synthesis. Fourth, magnesium-dependent phosphatidate cytidylyltransferase catalyzes the conversion of PA into CDP-diacylglycerol. Fifth, CDP-diacylglycerol--glycerol-3-phosphate 3-phosphatidyltransferase synthesizes phosphatidylglycerophosphate (PGP). Sixth, phosphatidylglycerophosphatase and protein-tyrosine phosphatase dephosphorylates PGP to form phosphatidylglycerol (PG). Last, cardiolipin synthase catalyzes the synthesis of cardiolipin by transferring a phosphatidyl group from a second CDP-diacylglycerol to PG. It requires a divalent metal cation cofactor.

Reactions among these elements:
1. Dihydroxyacetone phosphate + NADH => Glycerol 3-phosphate + NAD; catalysed by Glycerol-3-phosphate dehydrogenase [NAD(+)], cytoplasmic (GPD1)
2. CDP-DG(15:0/15:0) + Glycerol 3-phosphate => PGP(15:0/15:0) + Cytidine monophosphate; catalysed by CDP-diacylglycerol--glycerol-3-phosphate 3-phosphatidyltransferase, mitochondrial

Proteins:
Glycerol-3-phosphate dehydrogenase [NAD(+)], cytoplasmic (GPD1, P21695); 1-Acyl-sn-glycerol-3-phosphate acyltransferase epsilon (AGPAT5, Q9NUQ2); Phosphatidate cytidylyltransferase 2 (CDS2, O95674); CDP-diacylglycerol--glycerol-3-phosphate 3-phosphatidyltransferase, mitochondrial (PGS1, Q32NB8); Phosphatidylglycerophosphatase and protein-tyrosine phosphatase 1 (PTPMT1, Q8WUK0); Cardiolipin synthase (CRLS1, Q9UJA2); Glycerol-3-phosphate acyltransferase

Genes in the diagram:
GPAM

Metabolites:
CDP-DG(15:0/15:0); Coenzyme A; Cytidine monophosphate; Cytidine triphosphate; Dihydroxyacetone phosphate; Glycerol 3-phosphate; Hydrogen Ion; LysoPA(15:0/0:0); NAD; NADH; Oleoyl-CoA; PA(15:0/15:0); PG(16:0/16:0); PGP(15:0/15:0); Phosphate; Pyrophosphate; Tetradecanoyl-CoA ; Water

References:
PMID 16678169, PMID 21173190, PMID 22409430, PMID 18238778, PMID 24549054, PMID 7772607, PMID 14702039, PMID 17974005